B_wexlerae (DriesClose/Validation-PaRMMoSaHN): acetylene degradation
Organism: an organism or community that the file does not name
21 reactions and 9 genes.

reaction | equation | compartment | EC | gene rule | PMID
ATP:acetate phosphotransferase | ATP + Acetate ⇌ ADP + Acetylphosphate | cytosol | 2.7.2.1 | KMAKEL_00475 | -
acetyl-CoA:phosphate acetyltransferase | Phosphate + Acetyl-CoA ⇌ CoA + Acetylphosphate | cytosol | 2.3.1.8 | KMAKEL_00480 | -
Ethanol:NAD+ oxidoreductase | NAD + Ethanol ⇌ H+ + NADH + Acetaldehyde | cytosol | 1.1.1.1 | KMAKEL_11665 | -
acetaldehyde:NAD+ oxidoreductase (CoA-acetylating) | NAD + CoA + Acetaldehyde ⇌ H+ + NADH + Acetyl-CoA | cytosol | 1.2.1.10 | KMAKEL_02460 | -
Glycerol:NAD+ oxidoreductase | NAD + Glycerol ⇌ H+ + NADH + D-Glyceraldehyde | cytosol | 1.1.1.1 | KMAKEL_11665 or KMAKEL_16290 | -
butanal:NAD+ oxidoreductase (CoA-acylating) | NAD + CoA + Butanal ⇌ H+ + NADH + Butyryl-CoA | cytosol | 1.2.1.57 | KMAKEL_02460 or KMAKEL_11665 | -
Retinol:NAD+ oxidoreductase | NAD + Retinol ⇌ H+ + NADH + Retinal | cytosol | 1.1.1.1 | KMAKEL_11665 | -
Propane-1,3-diol:NAD+ 1-oxidoreductase | H+ + NADH + Propanal ⇌ NAD + Optal | cytosol | 1.1.1.1 | KMAKEL_02405 or KMAKEL_07150 or KMAKEL_11665 or KMAKEL_13690 or KMAKEL_18440 | -
Phenylethylalcohol:NAD+ oxidoreductase | NAD + 2-phenylethanol ⇌ H+ + NADH + alpha-Tolualdehyde | cytosol | 1.1.1.1 | KMAKEL_11665 | -
4-Hydroxyphenylethanol:NAD+ oxidoreductase | NAD + Tyrosol ⇌ H+ + NADH + 4-Hydroxyphenylacetaldehyde | cytosol | 1.1.1.1 | KMAKEL_11665 | -
rxn03282 | NAD + 5beta-Cholestane-3alpha,7alpha,26-triol ⇌ H+ + NADH + 3alpha,7alpha-Dihydroxy-5beta-cholestan-26-al | cytosol | 1.1.1.1 | KMAKEL_11665 | -
3,4-Dihydroxyphenylethyleneglycol:NAD+ oxidoreductase | NAD + 3,4-Dihydroxyphenylethyleneglycol ⇌ H+ + NADH + 3,4-Dihydroxymandelaldehyde | cytosol | 1.1.1.1 | KMAKEL_11665 | -
3-Methylbutanol:NAD(P) oxidoreductase | NAD + Isoamyl alcohol ⇌ H+ + NADH + 3-Methylbutanal | cytosol | 1.1.1.1 | KMAKEL_11665 | -
1-hydroxymethylnaphthalene:NAD+ oxidoreductase | NAD + 1-Naphthalenemethanol ⇌ H+ + NADH + 1-Naphthaldehyde | cytosol | 1.1.1.1 | KMAKEL_11665 | -
(2-naphthyl)methanol:NAD+ oxidoreductase | NAD + (2-Naphthyl)methanol ⇌ H+ + NADH + 2-Naphthaldehyde | cytosol | 1.1.1.1 | KMAKEL_11665 | -
Trichloroethanol:NAD+ oxidoreductase | H+ + NADH + Chloral hydrate → H2O + NAD + Trichloroethanol | cytosol | 1.1.1.1 | KMAKEL_11665 | -
alcophosphamide:NAD+ oxidoreductase | H+ + NADH + Aldophosphamide ⇌ NAD + Alcophosphamide | cytosol | 1.1.1.1 | KMAKEL_11665 | -
2-phenyl-1,3-propanediol monocarbamate:NAD+ oxidoreductase | NAD + 2-Phenyl-1,3-propanediol monocarbamate ⇌ H+ + NADH + 3-Carbamoyl-2-phenylpropionaldehyde | cytosol | 1.1.1.1 | KMAKEL_11665 | -
4-hydroxy-5-phenyltetrahydro-1,3-oxazin-2-one:NAD+ oxidoreductase | NAD + 4-Hydroxy-5-phenyltetrahydro-1,3-oxazin-2-one ⇌ H+ + NADH + 5-Phenyl-1,3-oxazinane-2,4-dione | cytosol | 1.1.1.1 | KMAKEL_11665 | -
trans-3-Chloro-2-propene-1-ol:NAD+ oxidoreductase | NAD + trans-3-Chloro-2-propene-1-ol ⇌ H+ + NADH + 3-Chloroallyl aldehyde | cytosol | 1.1.1.1 | KMAKEL_11665 | -
cis-3-Chloro-2-propene-1-ol:NAD+ oxidoreductase | NAD + cis-3-Chloro-2-propene-1-ol ⇌ H+ + NADH + cis-3-Chloroallyl aldehyde | cytosol | 1.1.1.1 | KMAKEL_11665 | -

Genes: KMAKEL_02460, KMAKEL_00480, KMAKEL_00475, KMAKEL_11665, KMAKEL_16290, KMAKEL_02405, KMAKEL_07150, KMAKEL_13690, KMAKEL_18440